# Tyrosine metabolism - Zobellella sp. An-6
KEGG pathway zon00350
Organism: Zobellella sp. An-6 (Prokaryotes > Bacteria > other Gammaproteobacteria > Aeromonadales)
Projected from a reference pathway through KEGG orthologs, so not all of it need apply to this organism.
Only part of this genome's gene assignments is listed here.
Class: Metabolism > Amino acid metabolism

## Reactions
- L-Tyrosine <=> 3-(4-Hydroxyphenyl)pyruvate. L-Tyrosine + 2-Oxoglutarate <=> 3-(4-Hydroxyphenyl)pyruvate + L-Glutamate (R00734, EC 2.6.1.9). Catalysed by histidinol-phosphate aminotransferase: hisC (ACT7DK_09395), hisC (ACT7DK_11500).
- 4-Maleylacetoacetate <=> 4-Fumarylacetoacetate (R03181, EC 5.2.1.2). Catalysed by maleylacetoacetate isomerase: maiA (ACT7DK_07430), maiA (ACT7DK_16425).
- 3,4-Dihydroxyphenylethyleneglycol <=> 3,4-Dihydroxymandelaldehyde. 3,4-Dihydroxyphenylethyleneglycol + NAD+ <=> 3,4-Dihydroxymandelaldehyde + NADH + H+ (R04880, EC 1.1.1.1). Catalysed by acetaldehyde dehydrogenase / alcohol dehydrogenase: adhE (ACT7DK_13545).
